One subsystem of AGORA2 Cutibacterium acnes HL043PA1, a genome-scale metabolic model of Cutibacterium acnes HL043PA1, version 2.01: 18 reactions and 5 genes.

1. Hydrolysis of L-alanyl-L-aspartate, EC 3.4.11.23
   L-alanyl-L-aspartate + H2O ⇌ L-alanine + L-aspartate  (cytosol)
   Genes: (HMPREF9570_RS02095 or HMPREF9570_RS01025) or HMPREF9570_RS01170 or (HMPREF9570_RS10980 or HMPREF9570_RS10975) or (HMPREF9570_RS10980 or HMPREF9570_RS10975)

2. Hydrolysis of L-alanyl-L-glutamine, EC 3.4.11.23
   L-alanyl-L-glutamine + H2O ⇌ L-alanine + L-glutamine  (cytosol)
   Genes: (HMPREF9570_RS01025 or HMPREF9570_RS02095) or HMPREF9570_RS01170 or (HMPREF9570_RS10975 or HMPREF9570_RS10980) or (HMPREF9570_RS10980 or HMPREF9570_RS10975)

3. Hydrolysis of L-alanyl-L-glutamate, EC 3.4.11.23
   L-alanyl-L-glutamate + H2O ⇌ L-alanine + L-glutamate  (cytosol)
   Genes: (HMPREF9570_RS01025 or HMPREF9570_RS02095) or HMPREF9570_RS01170 or (HMPREF9570_RS10980 or HMPREF9570_RS10975) or (HMPREF9570_RS10980 or HMPREF9570_RS10975)

4. Hydrolysis of L-alanylglycine, EC 3.4.11.23
   L-alanylglycine + H2O ⇌ L-alanine + Glycine  (cytosol)
   Genes: (HMPREF9570_RS01025 or HMPREF9570_RS02095) or HMPREF9570_RS01170 or (HMPREF9570_RS10980 or HMPREF9570_RS10975) or (HMPREF9570_RS10975 or HMPREF9570_RS10980)

5. Hydrolysis of L-alanyl-L-histidine, EC 3.4.11.23
   L-alanyl-L-histidine + H2O ⇌ L-alanine + L-histidine  (cytosol)
   Genes: (HMPREF9570_RS01025 or HMPREF9570_RS02095) or HMPREF9570_RS01170 or (HMPREF9570_RS10980 or HMPREF9570_RS10975) or (HMPREF9570_RS10975 or HMPREF9570_RS10980)

6. Hydrolysis of L-alanyl-L-leucine, EC 3.4.11.23
   L-alanyl-L-leucine + H2O ⇌ L-alanine + L-leucine  (cytosol)
   Genes: (HMPREF9570_RS02095 or HMPREF9570_RS01025) or HMPREF9570_RS01170 or (HMPREF9570_RS10980 or HMPREF9570_RS10975) or (HMPREF9570_RS10975 or HMPREF9570_RS10980)

7. Hydrolysis of L-alanyl-L-threonine, EC 3.4.11.23
   L-alanyl-L-threonine + H2O ⇌ L-alanine + L-threonine  (cytosol)
   Genes: (HMPREF9570_RS02095 or HMPREF9570_RS01025) or HMPREF9570_RS01170 or (HMPREF9570_RS10975 or HMPREF9570_RS10980) or (HMPREF9570_RS10975 or HMPREF9570_RS10980)

8. Hydrolysis of L-methionyl-L-alanine, EC 3.4.11.23
   H2O + L-methionyl-L-alanine ⇌ L-alanine + L-methionine  (cytosol)
   Genes: (HMPREF9570_RS01025 or HMPREF9570_RS02095) or HMPREF9570_RS01170 or (HMPREF9570_RS10980 or HMPREF9570_RS10975) or (HMPREF9570_RS10980 or HMPREF9570_RS10975)

9. Hydrolysis of Glycyl-L-methionine, EC 3.4.11.23
   Glycyl-L-methionine + H2O ⇌ Glycine + L-methionine  (cytosol)
   Genes: (HMPREF9570_RS02095 or HMPREF9570_RS01025) or HMPREF9570_RS01170 or (HMPREF9570_RS10980 or HMPREF9570_RS10975) or (HMPREF9570_RS10975 or HMPREF9570_RS10980)

10. Hydrolysis of Glycyl-L-asparagine, EC 3.4.11.23
   Glycyl-L-asparagine + H2O ⇌ L-asparagine + Glycine  (cytosol)
   Genes: (HMPREF9570_RS01025 or HMPREF9570_RS02095) or HMPREF9570_RS01170 or (HMPREF9570_RS10975 or HMPREF9570_RS10980) or (HMPREF9570_RS10980 or HMPREF9570_RS10975)

11. Hydrolysis of Glycyl-L-aspartate, EC 3.4.11.23
   Glycyl-L-aspartate + H2O ⇌ L-aspartate + Glycine  (cytosol)
   Genes: (HMPREF9570_RS02095 or HMPREF9570_RS01025) or HMPREF9570_RS01170 or (HMPREF9570_RS10980 or HMPREF9570_RS10975) or (HMPREF9570_RS10980 or HMPREF9570_RS10975)

12. Hydrolysis of Glycyl-L-glutamine, EC 3.4.11.23
   Glycyl-L-glutamine + H2O ⇌ L-glutamine + Glycine  (cytosol)
   Genes: (HMPREF9570_RS02095 or HMPREF9570_RS01025) or HMPREF9570_RS01170 or (HMPREF9570_RS10975 or HMPREF9570_RS10980) or (HMPREF9570_RS10980 or HMPREF9570_RS10975)

13. Hydrolysis of Glycyl-L-glutamate, EC 3.4.11.23
   Glycyl-L-glutamate + H2O ⇌ L-glutamate + Glycine  (cytosol)
   Genes: (HMPREF9570_RS01025 or HMPREF9570_RS02095) or HMPREF9570_RS01170 or (HMPREF9570_RS10980 or HMPREF9570_RS10975) or (HMPREF9570_RS10975 or HMPREF9570_RS10980)

14. Hydrolysis of Glycylleucine, EC 3.4.11.2
   Glycylleucine + H2O ⇌ Glycine + L-leucine  (cytosol)
   Genes: (HMPREF9570_RS01025 or HMPREF9570_RS02095) or HMPREF9570_RS01170 or (HMPREF9570_RS10980 or HMPREF9570_RS10975) or (HMPREF9570_RS10980 or HMPREF9570_RS10975)

15. Hydrolysis of Glycylphenylalanine, EC 3.4.11.2
   Glycylphenylalanine + H2O ⇌ Glycine + L-phenylalanine  (cytosol)
   Genes: (HMPREF9570_RS01025 or HMPREF9570_RS02095) or HMPREF9570_RS01170 or (HMPREF9570_RS10975 or HMPREF9570_RS10980) or (HMPREF9570_RS10980 or HMPREF9570_RS10975)

16. Hydrolysis of Prolylglycine, EC 3.4.13.18
   Glycylproline + H2O ⇌ Glycine + L-proline  (cytosol)
   Genes: (HMPREF9570_RS01025 or HMPREF9570_RS02095) or HMPREF9570_RS01170 or (HMPREF9570_RS10975 or HMPREF9570_RS10980) or (HMPREF9570_RS10975 or HMPREF9570_RS10980)

17. Hydrolysis of Glycyl-L-tyrosine, EC 3.4.11.23
   Glycyl-L-tyrosine + H2O ⇌ Glycine + L-tyrosine  (cytosol)
   Genes: (HMPREF9570_RS02095 or HMPREF9570_RS01025) or HMPREF9570_RS01170 or (HMPREF9570_RS10975 or HMPREF9570_RS10980) or (HMPREF9570_RS10980 or HMPREF9570_RS10975)

18. Gly-Cys aminopeptidase
   Gly-Cys + H2O → L-cysteine + Glycine  (cytosol)
   Genes: (HMPREF9570_RS02095 or HMPREF9570_RS01025) or HMPREF9570_RS01170 or (HMPREF9570_RS10975 or HMPREF9570_RS10980) or (HMPREF9570_RS10980 or HMPREF9570_RS10975)

Subsystem: Peptide metabolism